Peptidoglycan biosynthesis in Leuconostoc gelidum (strain JB7)
Subsystem of Path2Models BMID000000142171, a genome-scale metabolic model of Leuconostoc gelidum (strain JB7). It holds 15 reactions and 12 genes.
The model assigns no subsystems; reactions are grouped by the KEGG pathway of their KEGG reaction, so a group may be only a fragment of its pathway. Arrows are two-way because the pipeline did not curate directions.

- H(+) + UDP-N-acetylmuramoyl-L-alanyl-D-glutamyl-6-carboxy-L-lysyl-D-alanyl-D-alanine + ADP + phosphate <=> UDP-N-acetylmuramoyl-L-alanyl-D-gamma-glutamyl-meso-2,6-diaminoheptanedioate(4-) + ATP + D-alanyl-D-alanine in the intracellular. UDP-N-acetylmuramoyl-L-alanyl-D-glutamyl-meso-2,6-diaminoheptanedioate:D-alanyl-D-alanine ligase(ADP-forming) (EC 6.3.2.10, 6.3.2.15), encoded by C269_RS07155 [C269_07195].
- H(+) + D-alanyl-D-alanine + ADP + phosphate <=> 2 D-alanine zwitterion + ATP in the intracellular. D-alanine:D-alanine ligase (ADP-forming) (EC 6.3.2.4), encoded by C269_RS01645 [C269_01635].
- H(+) + ADP + UDP-N-acetyl-alpha-D-muramoyl-L-alanyl-gamma-D-glutamyl-L-lysyl-D-alanyl-D-alanine + phosphate <=> ATP + D-alanyl-D-alanine + UDP-N-acetylmuramoyl-L-alanyl-D-gamma-glutamyl-L-lysine(3-) in the intracellular. UDP-N-acetylmuramoyl-L-alanyl-D-glutamyl-L-lysine:alanyl-D-alanine ligase (ADP-forming) (EC 6.3.2.10), encoded by C269_RS07155 [C269_07195].
- H(+) + UDP-N-acetylmuramoyl-L-alanyl-D-gamma-glutamyl-meso-2,6-diaminoheptanedioate(4-) + ADP + phosphate <=> ATP + meso-2,6-diaminopimelic acid dizwitterion + UDP-N-acetylmuramoyl-L-alanyl-D-glutamate(4-) in the intracellular. UDP-N-acetylmuramoyl-L-alanyl-D-glutamate:(L)-meso-2,6-diaminoheptanedioate gamma-ligase (ADP-forming) (EC 6.3.2.13), encoded by C269_RS01885 [C269_01880] or murE [C269_04225].
- H(+) + ADP + phosphate + UDP-N-acetylmuramoyl-L-alanyl-D-glutamate(4-) <=> UDP-N-acetylmuramoyl-L-alaninate(3-) + ATP + D-glutamate in the intracellular. UDP-N-acetylmuramoyl-L-alanine:D-glutamate ligase(ADP-forming) (EC 6.3.2.9), encoded by murD [C269_06325].
- H(+) + UDP-N-acetylmuramoyl-L-alaninate(3-) + ADP + phosphate <=> ATP + L-alanine zwitterion + UDP-N-acetyl-alpha-D-muramate in the intracellular. UDP-N-acetylmuramate:L-alanine ligase (ADP-forming) (EC 6.3.2.8), encoded by murC [C269_03730].
- H(+) + NADH(2-) + UDP-N-acetyl-3-O-(1-carboxylatovinyl)-alpha-D-glucosamine <=> UDP-N-acetyl-alpha-D-muramate + NAD(+) in the intracellular. UDP-N-acetylmuramate:NADP+ oxidoreductase (EC 1.1.1.158), encoded by murB [C269_02885].
- H(+) + UDP-N-acetyl-3-O-(1-carboxylatovinyl)-alpha-D-glucosamine + NADPH <=> NADP(+) + UDP-N-acetyl-alpha-D-muramate in the intracellular. UDP-N-acetylmuramate:NADP+ oxidoreductase (EC 1.1.1.158), encoded by murB [C269_02885].
- H2O + Undecaprenyl diphosphate <=> H(+) + ditrans,octacis-undecaprenyl phosphate + phosphate in the intracellular. undecaprenyl-diphosphate phosphohydrolase (EC 3.6.1.27), encoded by C269_RS08595 [C269_08505].
- undecaprenyldiphosphonato-N-acetylmuramoyl-L-alanyl-D-gamma-glutamyl-L-lysyl-D-alanyl-D-alanine + UMP(2-) <=> UDP-N-acetyl-alpha-D-muramoyl-L-alanyl-gamma-D-glutamyl-L-lysyl-D-alanyl-D-alanine + ditrans,octacis-undecaprenyl phosphate in the intracellular. UDPMurAc(oyl-L-Ala-D-gamma-Glu-L-Lys-D-Ala-D-Ala):undecaprenyl-phosphate phospho-N-acetylmuramoyl-pentapeptide-transferase (EC 2.7.8.13), encoded by mraY [C269_06330].
- UDP-N-acetylmuramoyl-L-alanyl-D-glutamyl-6-carboxy-L-lysyl-D-alanyl-D-alanine + ditrans,octacis-undecaprenyl phosphate <=> N-acetylmuramoyl-L-alanyl-D-glutamyl-meso-2,6-diaminopimelyl-D-alanyl-D-alanine-diphosphoundecaprenol + UMP(2-) in the intracellular. UDP-N-acetylmuramoyl-L-alanyl-gamma-D-glutamyl-meso-2,6-diaminopimeloyl-D-alanyl-D-alanine:undecaprenyl-phosphate phospho-N-acetylmuramoyl-pentapeptide-transferase (EC 2.7.8.13), encoded by mraY [C269_06330].
- H(+) + N-acetylmuramoyl-L-alanyl-D-glutamyl-meso-2,6-diaminopimelyl-D-alanyl-D-alanine-diphosphoundecaprenyl-N-acetylglucosamine + UDP <=> N-acetylmuramoyl-L-alanyl-D-glutamyl-meso-2,6-diaminopimelyl-D-alanyl-D-alanine-diphosphoundecaprenol + UDP-N-acetyl-alpha-D-glucosamine(2-) in the intracellular. UDP-N-acetyl-D-glucosamine:undecaprenyl-diphospho-N-acetylmuramoyl-L-alanyl-gamma-D-glutamyl-meso-2,6-diaminopimeloyl-D-alanyl-D-alanine 4-beta-N-acetylglucosaminlytransferase (EC 2.4.1.227), encoded by murG [C269_06320].
- UDP-N-acetyl-alpha-D-glucosamine(2-) + phosphoenolpyruvate <=> UDP-N-acetyl-3-O-(1-carboxylatovinyl)-alpha-D-glucosamine + phosphate in the intracellular. Phosphoenolpyruvate:UDP-N-acetyl-D-glucosamine 1-carboxyvinyl-transferase (EC 2.5.1.7), encoded by C269_RS07170 [C269_07210].
- H(+) + undecaprenyldiphosphonato-N-acetyl-(N-acetylglucosaminyl)muramoyl-L-alanyl-gamma-D-glutamyl-L-lysyl-D-alanyl-D-alanine + UDP <=> undecaprenyldiphosphonato-N-acetylmuramoyl-L-alanyl-D-gamma-glutamyl-L-lysyl-D-alanyl-D-alanine + UDP-N-acetyl-alpha-D-glucosamine(2-) in the intracellular. UDP-N-acetyl-D-glucosamine:N-acetyl-alpha-D-muramyl(oyl-L-Ala-gamma-D-Glu-L-Lys-D-Ala-D-Ala)-diphosphoundecaprenol 4-beta-N-acetylglucosaminlytransferase (EC 2.4.1.227), encoded by murG [C269_06320].
- Undecaprenyl-diphospho-N-acetylmuramoyl-(N-acetylglucosamine)-L-alanyl-gamma-D-glutamyl-L-lysyl-(L-alanyl-L-alanyl)-D-alanyl-D-alanine + tRNA(Ala) <=> Undecaprenyl-diphospho-N-acetylmuramoyl-(N-acetylglucosamine)-L-alanyl-gamma-D-glutamyl-L-lysyl-(L-alanyl)-D-alanyl-D-alanine + Ala-tRNA(Ala) in the intracellular. L-alanyl-tRNA:undecaprenyl-diphospho-N-acetylmuramoyl-(N-acetylglucosamine)-L-alanyl-gamma-D-glutamyl-L-lysyl-(L-alanyl)-D-alanyl-D-alanine alanyltransferase (EC 2.3.2.-), encoded by C269_RS07815 [C269_07870].

Genes: C269_RS07155, C269_RS01885, murE, murC, murD, C269_RS01645, C269_RS07170, murB, C269_RS08595, murG, mraY, C269_RS07815